160.25 (emmamglass/Bacterial_Pathogens_GENRE_Database): Glycolysis / Gluconeogenesis
Organism: Treponema pallidum
18 reactions and 15 genes.
The model file names no subsystems; reactions are grouped by the subsystem or pathway that their identifiers have in BiGG, VMH, KEGG or MetaCyc, so a group may be only a fragment of its pathway.
The model names genes by KEGG entries, such as tpa:TP_0642. These are probably homologs, not this organism's own genes.

reaction | equation | compartment | EC | gene rule | PMID
Phosphoglucomutase | Glucose-1-phosphate ⇌ D-glucose-6-phosphate | cytosol | 5.4.2.2, 5.4.2.5 | tpa:TP_0642 or tphg:FUT81_01730 | -
Glucose-6-Phosphate Isomerase | D-glucose-6-phosphate ⇌ beta-D-Glucose 6-phosphate | cytosol | 5.1.3.15, 5.3.1.9 | tpa:TP_0475 | -
Glucose-6-Phosphate Isomerase | beta-D-Glucose 6-phosphate ⇌ D-fructose-6-phosphate | cytosol | 5.3.1.9 | tpa:TP_0475 | -
Glucokinase | beta-D-Glucose + ATP ⇌ ADP + H+ + beta-D-Glucose 6-phosphate | cytosol | 2.7.1.1, 2.7.1.2 | tpa:TP_0505 | -
3-PGK | 3-Phosphoglycerate + ATP ⇌ 1,3-Bisphospho-D-glycerate + ADP | cytosol | 2.7.2.3 | tpas:TPSea814_000538 | -
3-phosphoglyceraldehyde dehydrogenase | NAD + Phosphate + Glyceraldehyde3-phosphate ⇌ NADH + H+ + 1,3-Bisphospho-D-glycerate | cytosol | 1.2.1.12, 1.2.1.59 | tpw:TPANIC_0844 | -
Itp:Oxaloacetate Carboxy-Lyase (Adding Itp; Phosphoenolpyruvate-Forming) | Oxaloacetate + ITP → CO2 + Phosphoenolpyruvate + IDP | cytosol | 4.1.1.32 | tpa:TP_0122 | -
14-3-2-protein | 2-Phospho-D-glycerate ⇌ H2O + Phosphoenolpyruvate | cytosol | 4.2.1.11 | tpa:TP_0817 | -
Gtp:Oxaloacetate Carboxy-Lyase (Adding Gtp;Phosphoenolpyruvate-Forming) | Oxaloacetate + GTP ⇌ CO2 + GDP + Phosphoenolpyruvate | cytosol | 4.1.1.32 | tpa:TP_0122 | -
ALCOHOL-DEHYDROG-RXN | Ethanol + NAD ⇌ NADH + H+ + Acetaldehyde | cytosol | 1.1.1.1, 1.1.1.71 | calo:Cal7507_3911 | -
2-Phospho-D-glycerate 2,3-phosphomutase | 3-Phosphoglycerate ⇌ 2-Phospho-D-glycerate | cytosol | 5.4.2.1, 5.4.2.11, 5.4.2.12 | tpa:TP_0168 | -
ATP:alpha-D-glucose 6-phosphotransferase | ALPHA-D-GLUCOSE + ATP ⇌ ADP + H+ + 6-O-phosphonato-alpha-D-glucopyranose | cytosol | 2.7.1.1, 2.7.1.2 | tpa:TP_0505 | -
RXN-6182 | 6-O-phosphonato-alpha-D-glucopyranose ⇌ 6-O-phosphonato-beta-D-fructofuranose | cytosol | 5.3.1.9 | tpa:TP_0475 | -
6-phosphofructokinase | ATP + 6-O-phosphonato-beta-D-fructofuranose ⇌ ADP + H+ + 1,6-di-O-phosphonato-beta-D-fructofuranose | cytosol | 2.7.1.11 | tpa:TP_0108 | -
1,6-Diphosphofructose aldolase | 1,6-di-O-phosphonato-beta-D-fructofuranose ⇌ Glycerone-phosphate + Glyceraldehyde3-phosphate | cytosol | 4.1.2.13 | tpa:TP_0662 | -
Triosephosphate Isomerase | Glyceraldehyde3-phosphate ⇌ Glycerone-phosphate | cytosol | 5.3.1.1 | tpa:TP_0537 | -
pyruvate synthase | CoA + Pyruvate + 2 Oxidizedferredoxin ⇌ CO2 + Acetyl-CoA + H+ + 2 Reducedferredoxin | cytosol | 1.2.7.-, 1.2.7.1 | tpa:TP_0939 | -
DIHYDLIPACETRANS-RXN | Dihydrolipoamide + Acetyl-CoA ⇌ S-Acetyldihydrolipoamide + CoA | cytosol | 2.3.1.12 | dsh:Dshi_0536 | -

Genes: tpa:TP_0817, tpa:TP_0642, tphg:FUT81_01730, tpas:TPSea814_000538, tpa:TP_0122, tpa:TP_0475, tpa:TP_0537, calo:Cal7507_3911, tpa:TP_0108, tpa:TP_0168, tpa:TP_0662, tpa:TP_0505, tpa:TP_0939, dsh:Dshi_0536, tpw:TPANIC_0844